Cardiolipin Biosynthesis CL(20:3(11Z,14Z,17Z)/18:1(9Z)/22:6(4Z,7Z,10Z,13Z,16Z,19Z)/18:4(6Z,9Z,12Z,15Z)) (SMP0240876)

Organism: Homo sapiens
Category: Metabolite Pathway / Metabolic

Summary
Cardiolipin (CL) is an important component of the inner mitochondrial membrane where it constitutes about 20% of the total lipid composition. It is essential for the optimal function of numerous enzymes that are involved in mitochondrial energy metabolism (Wikipedia). Cardiolipin biosynthesis occurs mainly in the mitochondria, but there also exists an alternative synthesis route for CDP-diacylglycerol that takes place in the endoplasmic reticulum. This second route may supplement this pathway. All membrane-localized enzymes are coloured dark green in the image. First, dihydroxyacetone phosphate (or glycerone phosphate) from glycolysis is used by the cytosolic enzyme glycerol-3-phosphate dehydrogenase [NAD(+)] to synthesize sn-glycerol 3-phosphate. Second, the mitochondrial outer membrane enzyme glycerol-3-phosphate acyltransferase esterifies an acyl-group to the sn-1 position of sn-glycerol 3-phosphate to form 1-acyl-sn-glycerol 3-phosphate (lysophosphatidic acid or LPA). Third, the enzyme 1-acyl-sn-glycerol-3-phosphate acyltransferase converts LPA into phosphatidic acid (PA or 1,2-diacyl-sn-glycerol 3-phosphate) by esterifying an acyl-group to the sn-2 position of the glycerol backbone. PA is then transferred to the inner mitochondrial membrane to continue cardiolipin synthesis. Fourth, magnesium-dependent phosphatidate cytidylyltransferase catalyzes the conversion of PA into CDP-diacylglycerol. Fifth, CDP-diacylglycerol--glycerol-3-phosphate 3-phosphatidyltransferase synthesizes phosphatidylglycerophosphate (PGP). Sixth, phosphatidylglycerophosphatase and protein-tyrosine phosphatase dephosphorylates PGP to form phosphatidylglycerol (PG). Last, cardiolipin synthase catalyzes the synthesis of cardiolipin by transferring a phosphatidyl group from a second CDP-diacylglycerol to PG. It requires a divalent metal cation cofactor.

Proteins
Glycerol-3-phosphate dehydrogenase [NAD(+)], cytoplasmic (GPD1, P21695); 1-Acyl-sn-glycerol-3-phosphate acyltransferase epsilon (AGPAT5, Q9NUQ2); Phosphatidate cytidylyltransferase 2 (CDS2, O95674); CDP-diacylglycerol--glycerol-3-phosphate 3-phosphatidyltransferase, mitochondrial (PGS1, Q32NB8); Phosphatidylglycerophosphatase and protein-tyrosine phosphatase 1 (PTPMT1, Q8WUK0); Cardiolipin synthase (CRLS1, Q9UJA2); Glycerol-3-phosphate acyltransferase

Genes in the diagram
GPAM

Metabolites
Coenzyme A; Cytidine monophosphate; Cytidine triphosphate; Dihydroxyacetone phosphate; Eicosatrienoyl-CoA; Glycerol 3-phosphate; Hydrogen Ion; NAD; NADH; Oleoyl-CoA; PG(16:0/16:0); Phosphate; Pyrophosphate; Water

Reactions among these elements
1. Dihydroxyacetone phosphate + NADH => Glycerol 3-phosphate + NAD; catalyst: Glycerol-3-phosphate dehydrogenase [NAD(+)], cytoplasmic (GPD1)

References
PMID 16678169, PMID 21173190, PMID 22409430, PMID 16460752, PMID 24549054, PMID 7772607, PMID 14702039, PMID 17974005